One subsystem of kaleta_new (LewisLabUCSD/celegans_reconciliation), a genome-scale metabolic model of Caenorhabditis elegans: 11 reactions and 23 genes.

1. RXN909 20 n, EC 6.2.1.1
   Propionate (n-C3:0) + ATP + CoA → Diphosphate + H+ + AMP + Propanoyl-CoA  (nucleus)
   Genes: acs-19 [WBGene00007969]
   Evidence: PMID 16380712
   Note: Synonyms: none
proteins: MONOMER909-3055
citations:

2. PROPCOASYN RXN n, EC 1.3.99.3
   FADH2 + Propenoyl-CoA ⇌ H+ + FAD + Propanoyl-CoA  (nucleus)
   Genes: (acox-1.6 [WBGene00010336]) or (F25C8.1 [WBGene00009104]) or (acox-3 [WBGene00019060]) or (Y76B12C.6 [WBGene00022300]) or (acox-1.5 [WBGene00008167]) or (F54D5.7 [WBGene00010052]) or (acox-1.4 [WBGene00008567]) or (acox-1.3 [WBGene00008566]) or (acox-1.2 [WBGene00008565]) or (acdh-4 [WBGene00020419])
   Note: Synonyms: none
proteins: F59F4.1, F25C8.1, F58F9.7, Y76B12C.6, C48B4.1, F54D5.7, F08A8.4, F08A8.3, F08A8.2, T10E9.9
citations:

3. RXN909 20 c, EC 6.2.1.1
   Propionate (n-C3:0) + ATP + CoA → Diphosphate + H+ + AMP + Propanoyl-CoA  (cytosol)
   Genes: acs-19 [WBGene00007969]
   Evidence: PMID 16380712
   Note: Synonyms: none
proteins: MONOMER909-3055
citations:

4. PROPCOASYN RXN c, EC 1.3.99.3
   FADH2 + Propenoyl-CoA ⇌ H+ + FAD + Propanoyl-CoA  (cytosol)
   Genes: (acox-1.6 [WBGene00010336]) or (F25C8.1 [WBGene00009104]) or (acds-10 [WBGene00019599]) or (acox-3 [WBGene00019060]) or (ivd-1 [WBGene00015326]) or (Y76B12C.6 [WBGene00022300]) or (acox-1.5 [WBGene00008167]) or (F54D5.7 [WBGene00010052]) or (acdh-8 [WBGene00019406]) or (acdh-9 [WBGene00017874]) or (acox-1.4 [WBGene00008567]) or (acox-1.3 [WBGene00008566]) or (acox-1.2 [WBGene00008565]) or (acdh-5 [WBGene00016491]) or (acdh-4 [WBGene00020419])
   Note: Synonyms: none
proteins: F59F4.1, F25C8.1, K09H11.1, F58F9.7, C02B10.1, Y76B12C.6, C48B4.1, F54D5.7, K05F1.3, F28A10.6, F08A8.4, F08A8.3, F08A8.2, C37A2.3, T10E9.9
citations:

5. 3-hydroxypropionate dehydrogenase, EC 1.1.1.59
   NAD+ + 3-Hydroxypropanoate → H+ + NADH + Malonate semialdehyde  (cytosol)
   Note: Synonyms: none
citations:

6. APAT2 m, EC 2.6.1.19
   2-Oxoglutarate + Beta-alanine ⇌ Malonate semialdehyde + L-glutamate  (mitochondrion)
   Genes: gta-1 [WBGene00001794]
   Note: Synonyms: none
proteins: K04D7.3
citations:

7. 3HPCOAHYD n, EC 3.1.2.4
   H2O + 3-Hydroxypropionyl-CoA → 3-Hydroxypropanoate + H+ + CoA  (nucleus)
   Genes: hach-1 [WBGene00017301]
   Note: Synonyms: none
proteins: MONOMER909-2960
citations:

8. PRPNCOAHYD c, EC 4.2.1.17
   H2O + Propenoyl-CoA ⇌ 3-Hydroxypropionyl-CoA  (cytosol)
   Genes: ech-1.1 [ech-1]
   Note: Synonyms: none
proteins: C29F3.1
citations:

9. PRPNCOAHYD m, EC 4.2.1.17
   H2O + Propenoyl-CoA ⇌ 3-Hydroxypropionyl-CoA  (mitochondrion)
   Genes: ech-1.1 [ech-1]
   Note: Synonyms: none
proteins: C29F3.1
citations:

10. 3HPCOAHYD m, EC 3.1.2.4
   H2O + 3-Hydroxypropionyl-CoA → 3-Hydroxypropanoate + H+ + CoA  (mitochondrion)
   Genes: hach-1 [WBGene00017301]
   Note: Synonyms: none
proteins: MONOMER909-2960
citations:

11. PROPCOASYN RXN m, EC 1.3.99.3
   FADH2 + Propenoyl-CoA ⇌ H+ + FAD + Propanoyl-CoA  (mitochondrion)
   Genes: (acdh-7 [WBGene00020812]) or (acdh-10 [WBGene00020366]) or (ivd-1 [WBGene00015326]) or (Y76B12C.6 [WBGene00022300]) or (acdh-6 [WBGene00015335]) or (F54D5.7 [WBGene00010052]) or (acdh-8 [WBGene00019406]) or (acdh-9 [WBGene00017874]) or (acox-1.4 [WBGene00008567]) or (acdh-5 [WBGene00016491]) or (acdh-3 [WBGene00019433])
   Note: Synonyms: none
proteins: T25G12.5, T08G2.3, C02B10.1, Y76B12C.6, C02D5.1, F54D5.7, K05F1.3, F28A10.6, F08A8.4, C37A2.3, K06A5.6
citations:

Genes: acs-19, gta-1, hach-1, ech-1.1, acox-1.6, F25C8.1, acds-10, acox-3, ivd-1, Y76B12C.6, acox-1.5, F54D5.7, acdh-8, acdh-9, acox-1.4, acox-1.3, acox-1.2, acdh-5, acdh-4, acdh-7, acdh-10, acdh-6, acdh-3

Subsystem: beta-alanine biosynthesis II